Lipopolysaccharide biosynthesis in Frankia alni ACN14a
Subsystem of KBase model GCF_000058485.1, a genome-scale metabolic model of Frankia alni ACN14a. It holds 18 reactions and 1 gene.
The model file names no subsystems; reactions are grouped by the subsystem or pathway that their identifiers have in BiGG, VMH, KEGG or MetaCyc, so a group may be only a fragment of its pathway.

1. (R)-3-Hydroxytetradecanoly-[acyl-carrier-protein]:UDP-N-acetyl-glucosamine 3-O-(3-hydroxytetradecanoyl)transferase (rxn06729_c0), EC 2.3.1.129
   UDP-N-acetylglucosamine + H+ + HMA => UDP-3-O-(beta-hydroxymyristoyl)-N-acetylglucosamine + ACP  (cytosol)

2. UDP-3-O-[(3R)-3-hydroxymyristoyl]-N-acetylglucosamine amidohydrolase (rxn03146_c0), EC 3.5.1.108
   H2O + UDP-3-O-(beta-hydroxymyristoyl)-N-acetylglucosamine => Acetate + UDP-3-O-(beta-hydroxymyristoyl)-D-glucosamine  (cytosol)

3. (3R)-3-hydroxymyristoyl-[acyl-carrier protein]:UDP-3-O-[(3R)-3-hydroxymyristoyl]-alpha-D-glucosamine N-acetyltransferase (rxn06723_c0), EC 2.3.1.191
   UDP-3-O-(beta-hydroxymyristoyl)-D-glucosamine + HMA => UDP-2,3-bis(3-hydroxytetradecanoyl)glucosamine + ACP  (cytosol)

4. UDP-2,3-bis(3-hydroxytetradecanoyl)glucosamine:2,3-bis-(3-hydroxytetradecanoyl)-alpha-D-glucosaminyl-1-phosphate 2,3-bis(3-hydroxytetradecanoyl)-glucosaminyltransferase (rxn03159_c0), EC 2.4.1.182
   UDP-2,3-bis(3-hydroxytetradecanoyl)glucosamine + Lipid X => UDP + Lipid A disaccharide  (cytosol)

5. ATP:2,3,2',3'-tetrakis(3-hydroxytetradecanoyl)-D-glucosaminyl-beta-D-1,6-glucosaminyl-alpha-phosphate 4-O'-phosphotransferase (rxn03181_c0), EC 2.7.1.130
   ATP + Lipid A disaccharide => ADP + H+ + Lipid IV(A)  (cytosol)

6. CMP-3-deoxy-D-manno-oct-2-ulosonate:lipid IVA 3-deoxy-D-manno-oct-2-ulosonate transferase (rxn03182_c0), EC 2.4.99.12
   CMP-KDO + Lipid IV(A) => CMP + H+ + KDO-lipid IV(A)  (cytosol)

7. CMP-3-deoxy-D-manno-oct-2-ulosonate:(KDO)-lipid IVA 3-deoxy-D-manno-oct-2-ulosonate transferase (rxn03439_c0), EC 2.4.99.13
   CMP-KDO + KDO-lipid IV(A) => CMP + H+ + kdo2-lipid iva  (cytosol)

8. Endotoxin Synthesis (lauroyl transferase) (rxn06865_c0), EC 2.3.1.-, 2.3.1.241
   kdo2-lipid iva + Dodecanoyl-ACP => Lauroyl-KDO2-lipid IV(A) + ACP  (cytosol)

9. Endotoxin Synthesis (myristoyl transferase) (rxn06848_c0), EC 2.3.1.-
   Lauroyl-KDO2-lipid IV(A) + Myristoyl-ACP => kdo2-lipid a + ACP  (cytosol)

10. UDP-2,3-bis[(3R)-3-hydroxymyristoyl]-alpha-D-glucosamine 2,3-bis[(3R)-3-hydroxymyristoyl]-beta-D-glucosaminyl 1-phosphate phosphohydrolase (rxn03130_c0), EC 3.6.1.54
   H2O + UDP-2,3-bis(3-hydroxytetradecanoyl)glucosamine => 2 H+ + UMP + Lipid X  (cytosol)

11. phosphoenolpyruvate:D-arabinose-5-phosphate C-(1-carboxyvinyl)transferase (phosphate-hydrolysing, 2-carboxy-2-oxoethyl-forming) (rxn02331_c0), EC 2.5.1.55, 4.1.2.16
   H2O + Phosphoenolpyruvate + D-Arabinose5-phosphate => Phosphate + 3-Deoxy-D-manno-octulosonate8-phosphate  (cytosol)

12. 3-Deoxy-D-manno-octulosonate-8-phosphate 8-phosphohydrolase (rxn02404_c0), EC 3.1.3.45
   H2O + 3-Deoxy-D-manno-octulosonate8-phosphate => Phosphate + KDO  (cytosol)

13. CTP:3-deoxy-D-manno-octulosonate cytidylyltransferase (rxn02405_c0), EC 2.7.7.38
   CTP + KDO => PPi + H+ + CMP-KDO  (cytosol)

14. D-glycero-beta-D-manno-heptose-7-phosphate aldose-ketose-isomerase (rxn03917_c0), EC 5.3.1.28
   Sedoheptulose7-phosphate => D-Glycero-D-manno-heptose7-phosphate  (cytosol)

15. ATP:D-glycero-beta-D-manno-heptose 7-phosphate 1-phosphotransferase (rxn03918_c0), EC 2.7.1.167
   ATP + D-Glycero-D-manno-heptose7-phosphate => ADP + H+ + D-Glycero-D-manno-heptose1-7-bisphosphate  (cytosol)

16. D-glycero-beta-D-manno-heptose 1,7-bisphosphate 7-phosphohydrolase (rxn03919_c0), EC 3.1.3.82
   H2O + D-Glycero-D-manno-heptose1-7-bisphosphate => Phosphate + D-Glycero-D-manno-heptose1-phosphate  (cytosol)
   Genes: FRAAL_RS17225

17. ATP:D-glycero-beta-D-manno-heptose 1-phosphate adenylyltransferase (rxn03916_c0), EC 2.7.7.70
   ATP + D-Glycero-D-manno-heptose1-phosphate => PPi + ADP-D-glycero-D-manno-heptose  (cytosol)

18. ADP-D-glycero-D-manno-heptose 6-epimerase (rxn03511_c0), EC 5.1.3.20
   ADP-D-glycero-D-manno-heptose => ADP-L-glycero-D-manno-heptose  (cytosol)